KBase model GCF_000242255.2: genome-scale metabolic model of Frateuria aurantia DSM 6220

The model has 1207 reactions, 1137 metabolites and 715 genes. Metabolites by compartment: cytosol 1036, extracellular space 101.
The model file names no subsystems; reactions are grouped by the subsystem or pathway that their identifiers have in BiGG, VMH, KEGG or MetaCyc, so a group may be only a fragment of its pathway.

Subsystems (reactions, genes):
- Reactions with no subsystem: 225, 184
- Glycerophospholipid metabolism: 111, 14
- Exchange and demand reactions: 103, 0
- Transport: 67, 41
- Purine metabolism: 46, 40
- Porphyrin and chlorophyll metabolism: 36, 27
- Pyrimidine metabolism: 35, 33
- Fatty acid biosynthesis: 29, 18
- Transport, Inner Membrane: 29, 18
- Arginine and proline metabolism: 24, 21
- Glycine, serine and threonine metabolism: 23, 26
- Cysteine and methionine metabolism: 20, 21
- Phenylalanine, tyrosine and tryptophan biosynthesis: 19, 20
- Lipopolysaccharide biosynthesis: 18, 13
- Fatty acid elongation: 17, 6
- Pentose phosphate pathway: 17, 19
- Valine, leucine and isoleucine degradation: 16, 10
- Glycolysis / Gluconeogenesis: 16, 24
- Folate biosynthesis: 15, 12
- Ubiquinone and other terpenoid-quinone biosynthesis: 15, 10
- Terpenoid backbone biosynthesis: 13, 9
- Citrate cycle (TCA cycle): 12, 12
- Histidine metabolism: 12, 13
- Pantothenate and CoA biosynthesis: 11, 8
- Alanine, aspartate and glutamate metabolism: 11, 16
- Pyruvate metabolism: 10, 11
- Lipopolysaccharide Biosynthesis / Recycling: 10, 0
- Riboflavin metabolism: 9, 6
- Inorganic Ion Transport and Metabolism: 9, 8
- Oxidative Phosphorylation: 8, 18
- Valine, leucine and isoleucine biosynthesis: 8, 6
- Lysine biosynthesis: 8, 5
- Amino sugar and nucleotide sugar metabolism: 8, 8
- Nicotinate and nicotinamide metabolism: 8, 10
- Peptidoglycan biosynthesis: 7, 4
- Tyrosine metabolism: 7, 7
- One carbon pool by folate: 7, 5
- Glyoxylate and dicarboxylate metabolism: 7, 10
- Cofactor and Prosthetic Group Biosynthesis: 6, 6
- Streptomycin biosynthesis: 6, 8
- Pentose and glucuronate interconversions: 6, 8
- Vitamin B6 metabolism: 6, 7
- Tryptophan metabolism: 6, 4
- Glutathione metabolism: 5, 10
- Thiamine metabolism: 5, 4
- Galactose metabolism: 5, 6
- Fructose and mannose metabolism: 4, 5
- Sulfur metabolism: 4, 4
- beta-Alanine metabolism: 4, 7
- Carotenoid biosynthesis: 3, 1
- Fatty Acid Degradation: 3, 6
- Phenylalanine metabolism: 3, 5
- Carbon fixation in photosynthetic organisms: 3, 3
- Ascorbate and aldarate metabolism: 3, 2
- Lysine degradation: 3, 2
- Nitrogen metabolism: 3, 2
- D-Glutamine and D-glutamate metabolism: 3, 2
- Biotin metabolism: 3, 3
- Glycerolipid metabolism: 3, 7
- glycerol-3-phosphate to cytochrome bo oxidase electron transfer: 2, 1
- Taurine and hypotaurine metabolism: 2, 2
- Inositol phosphate metabolism: 2, 1
- Methane metabolism: 2, 2
- superpathway of chorismate metabolism: 2, 3
- Starch and sucrose metabolism: 2, 3
- Citric Acid Cycle: 2, 4
- Lipid A-core biosynthesis (E. coli K-12): 2, 1
- adenosylcobalamin biosynthesis II (aerobic): 2, 1
- D-Alanine metabolism: 2, 1
- aerobic respiration I (cytochrome c): 2, 5
- long-chain fatty acid activation: 2, 2
- Valine, leucine, and isoleucine metabolism: 2, 1
- Biosynthesis of siderophore group nonribosomal peptides: 1, 1
- Alternate Carbon Metabolism: 1, 1
- superpathway of (Kdo)2-lipid A biosynthesis: 1, 1
- (aminomethyl)phosphonate degradation: 1, 1
- Methionine Metabolism: 1, 1
- Cysteine Metabolism: 1, 2
- Transport, Vacuolar: 1, 0
- Purine and Pyrimidine Biosynthesis: 1, 1
- Cyanoamino acid metabolism: 1, 1
- Vitamin B12 metabolism: 1, 1
- glycerol degradation I: 1, 1
- Butirosin and neomycin biosynthesis: 1, 1
- Teichoic acid biosynthesis: 1, 1
- superpathway of phospholipid biosynthesis I (bacteria): 1, 1
- Peptidoglycan Metabolism: 1, 1
- Transport, periplasmatic: 1, 1
- 1,3-propanediol biosynthesis (engineered): 1, 1
- superoxide radicals degradation: 1, 1
- Oxidoreduction of electron transfer metabolites: 1, 14
- rubber biosynthesis: 1, 1
- Alanine and Aspartate Metabolism: 1, 2
- heterolactic fermentation: 1, 1
- ATP biosynthesis: 1, 5
- Butanoate metabolism: 1, 2
- superpathway of methylglyoxal degradation: 1, 1
- acetoin degradation: 1, 3
- ophiobolin F biosynthesis: 1, 1
- enterobacterial common antigen biosynthesis: 1, 1
- Quinone Biosynthesis: 1, 1
- Benzoate degradation: 1, 1
- pyruvate to cytochrome bo oxidase electron transfer: 1, 1
- Methionine and cysteine metabolism: 1, 1
- Carbon fixation pathways in prokaryotes: 1, 4
- Propanoate metabolism: 1, 1
- superpathway of cytosolic glycolysis (plants), pyruvate dehydrogenase and TCA cycle: 1, 3
- trehalose biosynthesis I: 1, 1
- Nucleotide Metabolism: 1, 1
- superpathway of histidine, purine, and pyrimidine biosynthesis: 1, 1
- Transport, Outer Membrane Porin: 1, 1
- Respiration: 1, 1
- superpathway of purine nucleotides de novo biosynthesis II: 1, 1
- pentose phosphate pathway (oxidative branch) I: 1, 2
- Fatty acid activation: 1, 2
- Fatty acid synthesis: 1, 0
- Lipids: 1, 0
- Threonine and Lysine Metabolism: 1, 0
- L-lysine biosynthesis I: 1, 0
- Transport, extracellular: 1, 0

Biomass reaction GramNegativeBiomass auto biomass: 35.5403 H2O + 40.1102 ATP + 0.00309647 NAD + 0.00309647 NADP + 0.00309647 CoA + 0.00309647 FAD + 0.00309647 Pyridoxal phosphate + 0.00309647 S-Adenosyl-L-methionine + 0.219088 L-Glutamate + 0.00309647 Heme + 0.00309647 Mn2+ + 0.50987 Glycine + 0.00309647 Zn2+ + 0.427934 L-Alanine + 0.135407 GTP + 0.285438 L-Lysine + 0.200831 L-Aspartate + 0.00309647 GSH + 0.00309647 Sulfate + 0.246697 L-Arginine + 0.0841036 CTP + 0.219088 L-Glutamine + 0.179456 L-Serine + 0.00309647 TPP + 0.00309647 Cu2+ + 0.127801 L-Methionine + 0.0908319 UTP + 0.00309647 Ca2+ + 0.0472019 L-Tryptophan + 0.154519 L-Phenylalanine + 0.120677 L-Tyrosine + 0.0761465 L-Cysteine + 0.00309647 Tetrahydrofolate + 0.00309647 Cl- + 0.375389 L-Leucine + 0.0117255 dATP + 0.00309647 Putrescine + 0.0792636 L-Histidine + 0.184355 L-Proline + 0.200831 L-Asparagine + 0.00309647 Co2+ + 0.352233 L-Valine + 0.211073 L-Threonine + 0.00309647 Calomide + 0.00309647 10-Formyltetrahydrofolate + 0.00309647 K+ + 0.00309647 Riboflavin + 0.0203114 dGTP + 0.00309647 Mg + 0.00309647 Spermidine + 0.241799 L-Isoleucine + 0.00309647 5-Methyltetrahydrofolate + 0.0203114 dCTP + 0.0117255 TTP + 0.00309647 Siroheme + 0.0250106 Bactoprenyl diphosphate + 0.00309647 Fe2+ + 0.00309647 fe3 + 0.00309647 ACP + 0.00309647 2-Demethylmenaquinone 8 + 0.0250106 core oligosaccharide lipid A + 0.00309647 Menaquinone 8 + 0.010648 phosphatidylethanolamine dioctadecanoyl + 0.010648 Phosphatidylglycerol dioctadecanoyl + 0.00309647 Ubiquinone-8 + 0.0250106 Peptidoglycan polymer (n subunits) + 0.010648 Diisoheptadecanoylphosphatidylethanolamine + 0.010648 Dianteisoheptadecanoylphosphatidylethanolamine + 0.010648 Diisoheptadecanoylphosphatidylglycerol + 0.010648 Dianteisoheptadecanoylphosphatidylglycerol + 0.010648 Stearoylcardiolipin (B. subtilis) + 0.010648 Isoheptadecanoylcardiolipin (B. subtilis) + 0.010648 Anteisoheptadecanoylcardiolipin (B. subtilis) + Protein biosynthesis + DNA replication + RNA transcription => 40 ADP + 39.9969 Phosphate + 0.484592 PPi + 40 H+ + 0.00309647 Dimethylbenzimidazole + 0.00309647 Cobinamide + Biomass + 0.00309647 apo-ACP + 0.0250106 Peptidoglycan polymer (n-1 subunits)